AGORA2 Escherichia coli P0298942 6: Vitamin B12 metabolism
Organism: Escherichia coli P0298942 6
20 reactions and 11 genes.

1. adenosylcobinamide-phosphate synthase, EC 6.3.1.10
   adenosyl-cobyric acid + 1-Aminopropan-2-ol + ATP → Adenosyl cobinamide + ADP + proton + hydrogenphosphate  (cytosol)
   Genes: 1116143.3.1577.peg
   MetaNetX MNXR81553

2. Adenosyl cobinamide kinase, EC 2.7.1.156
   Adenosyl cobinamide + ATP → Adenosyl cobinamide phosphate + ADP + proton  (cytosol)
   Genes: ECP02989426_RS12580
   MetaNetX MNXR81559

3. Adenosyl cobinamide phosphate guanyltransferase, EC 2.7.1.156
   Adenosyl cobinamide phosphate + GTP + proton → Adenosine-GDP-cobinamide + Diphosphate  (cytosol)
   Genes: 1116143.3.2487_35.peg
   MetaNetX MNXR356

4. Adenosylcobalamin 5-phosphate synthase, EC 3.1.3.73
   Adenosine-GDP-cobinamide + N1-(alpha-D-ribosyl)-5,6-dimethylbenzimidazole → Adenosylcobalamin + GMP + proton  (cytosol)
   Genes: 1116143.3.2486_37.peg
   MetaNetX MNXR81563

5. cob(I)alamin adenosyltransferase, EC 2.5.1.17
   ATP + Cob(I)alamin + proton ⇌ Adenosylcobalamin + triphosphate(5-)  (cytosol)
   MetaNetX MNXR81874

6. Cobinamide adenyltransferase, EC 2.5.1.17
   ATP + Cobinamide + proton ⇌ Adenosyl cobinamide + triphosphate(5-)  (cytosol)
   Genes: ECP02989426_RS08875
   MetaNetX MNXR81868

7. Adenosyl cobinamide kinase (GTP), EC 2.7.1.156
   Adenosyl cobinamide + GTP → Adenosyl cobinamide phosphate + GDP + proton  (cytosol)
   Genes: ECP02989426_RS12580
   MetaNetX MNXR85460

8. adenosylcobinamide-phosphate synthase, EC 6.3.1.10
   adenosyl-cobyric acid + D-1-Aminopropan-2-ol O-phosphate + ATP → Adenosyl cobinamide phosphate + ADP + proton + hydrogenphosphate  (cytosol)
   Genes: 1116143.3.1577.peg
   MetaNetX MNXR469

9. precorrin-4 C11-methyltransferase, EC 2.1.1.133
   S-Adenosyl-L-methionine + cobalt-precorrin 4 → S-Adenosyl-L-homocysteine + cobalt-precorrin 5 + proton  (cytosol)
   MetaNetX MNXR68568

10. S adenosyl L methionine precorrin 1 C methyltransferase
   S-Adenosyl-L-methionine + Precorrin 1 ⇌ S-Adenosyl-L-homocysteine + dihydrosirohydrochlorin  (cytosol)
   Genes: ECP02989426_RS20060
   MetaNetX MNXR6043

11. S adenosyl L methionine uroporphyrinogen III C methyltransferase
   S-Adenosyl-L-methionine + Uroporphyrinogen III ⇌ S-Adenosyl-L-homocysteine + proton + Precorrin 1  (cytosol)
   Genes: ECP02989426_RS20060
   MetaNetX MNXR5475

12. sirohydrochlorin dehydrogenase (NAD), EC 1.3.1.76, 2.1.1.107
   dihydrosirohydrochlorin + Nicotinamide adenine dinucleotide → proton + Nicotinamide adenine dinucleotide - reduced + sirohydrochlorin  (cytosol)
   Genes: 1116143.3.3975_1.peg or 1116143.3.3975_1.peg
   MetaNetX MNXR69898

13. sirohydrochlorin ferrochelatase, EC 2.1.1.107, 1.3.1.76, 4.99.1.4
   Fe2+ + sirohydrochlorin → 3 proton + Siroheme  (cytosol)
   Genes: ECP02989426_RS20060
   MetaNetX MNXR69900

14. precorrin-5 C1-methyltransferase, EC 2.1.1.-
   S-Adenosyl-L-methionine + cobalt-precorrin 5 + Water → Acetaldehyde + S-Adenosyl-L-homocysteine + cobalt-precorrin 6 + proton  (cytosol)
   MetaNetX MNXR68569

15. Oxygen Independent coproporphyrinogen-III oxidase, EC 1.3.99.22
   2 S-Adenosyl-L-methionine + Coproporphyrinogen III → 2 Carbon dioxide + 2 5-Deoxyadenosine + 2 L-methionine + Protoporphyrinogen IX  (cytosol)
   Genes: ECP02989426_RS22755
   MetaNetX MNXR1273

16. protoporphyrinogen oxidase (anaerobic), EC 1.3.3.4
   3 Fumarate + Protoporphyrinogen IX → Protoporphyrin + 3 Succinate  (cytosol)
   Genes: ECP02989426_RS22680
   MetaNetX MNXR69778

17. cob(II)yrinic acid a,c-diamide reductase, EC 1.16.8.1
   2 Cob(II)yrinate a,c diamide + Nicotinamide adenine dinucleotide - reduced → 2 Cob(I)yrinate a,c diamide + proton + Nicotinamide adenine dinucleotide  (cytosol)
   MetaNetX MNXR71302

18. cob(I)yrinic acid a,c-diamide adenosyltransferase, EC 2.5.1.17
   ATP + Cob(I)yrinate a,c diamide + proton → Adenosyl cobyrinate diamide + triphosphate(5-)  (cytosol)
   Genes: 1116143.3.1757_29.peg
   MetaNetX MNXR82082

19. L threonine kinase, EC 2.7.1.177
   ATP + L-threonine → ADP + proton + L-Threonine O-3-phosphate  (cytosol)
   MetaNetX MNXR27465

20. alpha-ribazole 5-phosphate phosphatase, EC 3.1.3.-
   N1-(5-Phospho-alpha-D-ribosyl)-5,6-dimethylbenzimidazole + Water → hydrogenphosphate + N1-(alpha-D-ribosyl)-5,6-dimethylbenzimidazole  (cytosol)
   Genes: ECP02989426_RS04945
   MetaNetX MNXR4671